iMM904 (cselig/COBRApy_tools): Glycine and Serine Metabolism
Organism: Saccharomyces cerevisiae S288C
19 reactions and 17 genes.

- L Alanine + Glyoxylate -> Glycine + Pyruvate in the cytosol. Alanine glyoxylate aminotransferase irreversible (EC 2.6.1.44), encoded by AGX1 [YFL030W].
- L Serine + 5 6 7 8 Tetrahydrofolate <-> Glycine + H2O + 5 10 Methylenetetrahydrofolate in the cytosol. glycine hydroxymethyltransferase reversible (EC 2.1.2.1), encoded by SHM2 [YLR058C].
- L Serine + 5 6 7 8 Tetrahydrofolate <-> Glycine + H2O + 5 10 Methylenetetrahydrofolate in the mitochondria. glycine hydroxymethyltransferase reversible mitochondrial (EC 2.1.2.1), encoded by SHM1 [YBR263W].
- Glycine + H + Lipoamide <-> S aminomethyldihydrolipoamide + CO2 in the mitochondria. glycine cleavage complex lipoamide mitochondrial (EC 1.4.4.2), encoded by GCV1 [YDR019C] and GCV2 [YMR189W] and GCV3 [YAL044C] and LPD1 [YFL018C].
- S aminomethyldihydrolipoamide + 5 6 7 8 Tetrahydrofolate -> Dihydrolipoamide + 5 10 Methylenetetrahydrofolate + Ammonium in the mitochondria. glycine cleavage system lipoamide irreversible mitochondrial (EC 2.1.2.10), encoded by GCV1 [YDR019C] and GCV2 [YMR189W] and GCV3 [YAL044C] and LPD1 [YFL018C].
- Dihydrolipoamide + NAD+ <-> H + Lipoamide + Nicotinamide adenine dinucleotide reduced in the mitochondria. glycine cleavage complex lipoamide mitochondrial (EC 1.8.1.4), encoded by GCV1 [YDR019C] and GCV2 [YMR189W] and GCV3 [YAL044C] and LPD1 [YFL018C].
- Glycine + H + Lipoylprotein <-> S Aminomethyldihydrolipoylprotein + CO2 in the mitochondria. glycine cleavage complex lipoylprotein mitochondrial (EC 1.4.4.2), encoded by GCV1 [YDR019C] and GCV2 [YMR189W] and GCV3 [YAL044C] and LPD1 [YFL018C].
- S Aminomethyldihydrolipoylprotein + 5 6 7 8 Tetrahydrofolate -> Dihydrolipolprotein + 5 10 Methylenetetrahydrofolate + Ammonium in the mitochondria. glycine cleavage complex lipoylprotein irreversible mitochondrial (EC 2.1.2.10), encoded by GCV1 [YDR019C] and GCV2 [YMR189W] and GCV3 [YAL044C] and LPD1 [YFL018C].
- Dihydrolipolprotein + NAD+ <-> H + Lipoylprotein + Nicotinamide adenine dinucleotide reduced in the mitochondria. glycine cleavage complex lipoylprotein mitochondrial (EC 1.8.1.4), encoded by GCV1 [YDR019C] and GCV2 [YMR189W] and GCV3 [YAL044C] and LPD1 [YFL018C].
- Glycine + NAD+ + 5 6 7 8 Tetrahydrofolate -> CO2 + 5 10 Methylenetetrahydrofolate + Nicotinamide adenine dinucleotide reduced + Ammonium in the mitochondria. glycine cleavage system mitochondrial (EC 2.1.2.10), encoded by GCV1 [YDR019C] and GCV2 [YMR189W] and GCV3 [YAL044C] and LPD1 [YFL018C].
- L Aspartate 4 semialdehyde + H + Nicotinamide adenine dinucleotide reduced -> L Homoserine + NAD+ in the cytosol. homoserine dehydrogenase NADH irreversible (EC 1.1.1.3), encoded by HOM6 [YJR139C].
- ATP + L Homoserine -> ADP + H + O Phospho L homoserine in the cytosol. homoserine kinase (EC 2.7.1.39), encoded by THR1 [YHR025W].
- L Aspartate 4 semialdehyde + H + Nicotinamide adenine dinucleotide phosphate reduced -> L Homoserine + NADP+ in the cytosol. homoserine dehydrogenase NADP irreversible (EC 1.1.1.3), encoded by HOM6 [YJR139C].
- 3 Phospho D glycerate + NAD+ -> 3 Phosphohydroxypyruvate + H + Nicotinamide adenine dinucleotide reduced in the cytosol. phosphoglycerate dehydrogenase (EC 1.1.1.95), encoded by SER3 [YER081W] or SER33 [YIL074C].
- 3 Phosphohydroxypyruvate + L Glutamate -> 2 Oxoglutarate + O Phospho L serine in the cytosol. phosphoserine transaminase (EC 2.6.1.52), encoded by SER1 [YOR184W].
- H2O + O Phospho L serine -> Phosphate + L Serine in the cytosol. phosphoserine phosphatase L serine (EC 3.1.3.3), encoded by SER2 [YGR208W].
- L Homocysteine + L Serine -> L Cystathionine + H2O in the cytosol. cystathionine beta synthase (EC 4.2.1.22), encoded by CYS4 [YGR155W].
- NADP+ + L Serine <-> 2 Aminomalonate semialdehyde + H + Nicotinamide adenine dinucleotide phosphate reduced in the cytosol. L serine dehydrogenase (EC 1.1.1.276), encoded by ORA1 [YMR226C].
- L Serine -> Ammonium + Pyruvate in the cytosol. L serine deaminase (EC 4.3.1.17), encoded by CHA1 [YCL064C] or SDL1 [YIL168W].

Genes: AGX1, CYS4, GCV1, GCV2, GCV3, LPD1, SHM2, SHM1, HOM6, THR1, ORA1, SER3, SER33, SER1, SER2, CHA1, SDL1